A KEGG organism pathway
Organism: Suncus etruscus (white-toothed pygmy shrew) (Eukaryotes > Animals > Mammals > Eulipotyphla)
Genes are placed on KEGG's reference pathway by orthology. The organism may not use every step.

Reaction sequence 1:
Step 1: Oxaloacetate + Acetyl-CoA => Citrate. Citrate + CoA <=> Acetyl-CoA + H2O + Oxaloacetate (R00351, EC 2.3.3.1). Catalysed by citrate synthase: CS (126022975).
Step 2: Citrate => Isocitrate. Citrate <=> cis-Aconitate + H2O (R01325, EC 4.2.1.3). Catalysed by aconitate hydratase: ACO2 (126006214), ACO1 (126008886). Then: Isocitrate <=> cis-Aconitate + H2O (R01900, EC 4.2.1.3). Catalysed by aconitate hydratase: ACO2, ACO1. Alternatively: Citrate <=> Isocitrate (R01324, EC 4.2.1.3). Catalysed by aconitate hydratase: ACO2, ACO1.
Step 3: Isocitrate => 2-Oxoglutarate. Isocitrate + NADP+ <=> Oxalosuccinate + NADPH + H+ (R01899, EC 1.1.1.42). Catalysed by isocitrate dehydrogenase: IDH1 (126020956), IDH2 (126022953). Then: Oxalosuccinate <=> 2-Oxoglutarate + CO2 (R00268, EC 1.1.1.42). Catalysed by isocitrate dehydrogenase: IDH1, IDH2. Alternatively: Isocitrate + NADP+ <=> 2-Oxoglutarate + CO2 + NADPH + H+ (R00267, EC 1.1.1.42). Catalysed by isocitrate dehydrogenase: IDH1, IDH2. Alternatively: Isocitrate + NAD+ <=> 2-Oxoglutarate + CO2 + NADH + H+ (R00709, EC 1.1.1.41). Catalysed by isocitrate dehydrogenase (NAD+): IDH3G (125999443), IDH3B (126017380), IDH3A (126022755).

Further reactions:
  3-Methyl-2-oxobutanoic acid <=> L-Valine. L-Valine + 2-Oxoglutarate <=> 3-Methyl-2-oxobutanoic acid + L-Glutamate (R01214, EC 2.6.1.42). Catalysed by branched-chain amino acid aminotransferase: BCAT1 (126022792), BCAT2 (126027224).
  (S)-3-Methyl-2-oxopentanoic acid <=> L-Isoleucine. L-Isoleucine + 2-Oxoglutarate <=> (S)-3-Methyl-2-oxopentanoic acid + L-Glutamate (R02199, EC 2.6.1.42). Catalysed by branched-chain amino acid aminotransferase: BCAT1, BCAT2.
  L-Glutamate => N-Acetyl-L-glutamate. Acetyl-CoA + L-Glutamate <=> CoA + N-Acetyl-L-glutamate (R00259, EC 2.3.1.1). Catalysed by N-acetylglutamate synthase: NAGS (126017574).
  N-Acetylornithine => L-Ornithine. N-Acetylornithine + H2O <=> Acetate + L-Ornithine (R00669, EC 3.5.1.14). Catalysed by aminoacylase: ACY1 (126013572).
  2-Oxoglutarate <=> L-Glutamate. L-Alanine + 2-Oxoglutarate <=> Pyruvate + L-Glutamate (R00258, EC 2.6.1.2). Catalysed by alanine transaminase: GPT (125997432), GPT2 (126027257).
  Links 2-Oxoglutarate + L-Phenylalanine and L-Glutamate + Phenylpyruvate. L-Phenylalanine + 2-Oxoglutarate <=> Phenylpyruvate + L-Glutamate (R00694, EC 2.6.1.1). Catalysed by aspartate aminotransferase, cytoplasmic: GOT1 (125994772), GOT1L1 (126007251); aspartate aminotransferase, mitochondrial: 126022095, GOT2 (126027151).
  Links 2-Oxoglutarate + L-Tyrosine and L-Glutamate + 3-(4-Hydroxyphenyl)pyruvate. L-Tyrosine + 2-Oxoglutarate <=> 3-(4-Hydroxyphenyl)pyruvate + L-Glutamate (R00734, EC 2.6.1.1). Catalysed by aspartate aminotransferase, cytoplasmic: GOT1, GOT1L1; aspartate aminotransferase, mitochondrial: 126022095, GOT2.
  2-Oxoglutarate => Succinyl-CoA. 2-Oxoglutarate + CoA + NAD+ <=> Succinyl-CoA + CO2 + NADH + H+ (R08549, EC 1.2.1.105). Catalysed by 2-oxoglutarate dehydrogenase E1 component: OGDH (126031358), OGDHL (126033764); dihydrolipoyl dehydrogenase: DLD (126022408); 2-oxoglutarate dehydrogenase E2 component (dihydrolipoamide succinyltransferase): DLST (126004030).
  2-Oxoadipate => Glutaryl-CoA. 2-Oxoadipate + CoA + NAD+ <=> Glutaryl-CoA + CO2 + NADH + H+ (R01933, EC 1.2.1.-). Catalysed by dihydrolipoyl dehydrogenase: DLD; 2-oxoglutarate dehydrogenase E2 component (dihydrolipoamide succinyltransferase): DLST; 2-oxoadipate dehydrogenase E1 component: DHTKD1 (126013874).
  2-Oxoadipate <=> L-2-Aminoadipate. L-2-Aminoadipate + 2-Oxoglutarate <=> 2-Oxoadipate + L-Glutamate (R01939, EC 2.6.1.39). Catalysed by kynurenine/2-aminoadipate aminotransferase: AADAT (126005970).
  Pyruvate => Acetyl-CoA. Pyruvate + CoA + NAD+ <=> Acetyl-CoA + CO2 + NADH + H+ (R00209, EC 1.2.1.104). Catalysed by pyruvate dehydrogenase E1 component subunit alpha: PDHA1 (125998734), 126001836, 126020023, PDHA2 (126032228); pyruvate dehydrogenase E1 component subunit beta: PDHB (126013218); dihydrolipoyl dehydrogenase: DLD; pyruvate dehydrogenase E2 component (dihydrolipoyllysine-residue acetyltransferase): DLAT (126016112).
  3-Methyl-2-oxobutanoic acid => 2-Methylpropanoyl-CoA. 3-Methyl-2-oxobutanoic acid + CoA + NAD+ <=> 2-Methylpropanoyl-CoA + CO2 + NADH + H+ (R01210, EC 1.2.1.25). Catalysed by 2-oxoisovalerate dehydrogenase E1 component subunit alpha: BCKDHA (126028138); 2-oxoisovalerate dehydrogenase E1 component subunit beta: BCKDHB (126006734); dihydrolipoyl dehydrogenase: DLD; 2-oxoisovalerate dehydrogenase E2 component (dihydrolipoyl transacylase): DBT (125997296).
  2-Oxobutanoate <=> (S)-2-Aminobutanoate. (S)-2-Aminobutanoate + 2-Oxoglutarate <=> 2-Oxobutanoate + L-Glutamate (R10991, EC 2.6.1.42). Catalysed by branched-chain amino acid aminotransferase: BCAT1, BCAT2.
  2-Oxobutanoate <=> (S)-2-Aminobutanoate. L-Alanine + 2-Oxobutanoate <=> Pyruvate + (S)-2-Aminobutanoate (R10992, EC 2.6.1.44). Catalysed by alanine-glyoxylate transaminase / (R)-3-amino-2-methylpropionate-pyruvate transaminase: AGXT2 (126000012).
  (S)-3-Methyl-2-oxopentanoic acid => (S)-2-Methylbutanoyl-CoA. (S)-3-Methyl-2-oxopentanoic acid + CoA + NAD+ <=> (S)-2-Methylbutanoyl-CoA + CO2 + NADH + H+ (R03171, EC 1.2.1.25). Catalysed by 2-oxoisovalerate dehydrogenase E1 component subunit alpha: BCKDHA; 2-oxoisovalerate dehydrogenase E1 component subunit beta: BCKDHB; dihydrolipoyl dehydrogenase: DLD; 2-oxoisovalerate dehydrogenase E2 component (dihydrolipoyl transacylase): DBT.
  Oxaloacetate <=> L-Aspartate. L-Aspartate + 2-Oxoglutarate <=> Oxaloacetate + L-Glutamate (R00355, EC 2.6.1.1). Catalysed by aspartate aminotransferase, cytoplasmic: GOT1, GOT1L1; aspartate aminotransferase, mitochondrial: 126022095, GOT2.
  4-Methyl-2-oxopentanoate <=> L-Leucine. L-Leucine + 2-Oxoglutarate <=> 4-Methyl-2-oxopentanoate + L-Glutamate (R01090, EC 2.6.1.42). Catalysed by branched-chain amino acid aminotransferase: BCAT1, BCAT2.
  4-Methyl-2-oxopentanoate => 3-Methylbutanoyl-CoA. 4-Methyl-2-oxopentanoate + CoA + NAD+ <=> 3-Methylbutanoyl-CoA + CO2 + NADH + H+ (R01651, EC 1.2.1.25). Catalysed by 2-oxoisovalerate dehydrogenase E1 component subunit alpha: BCKDHA; 2-oxoisovalerate dehydrogenase E1 component subunit beta: BCKDHB; dihydrolipoyl dehydrogenase: DLD; 2-oxoisovalerate dehydrogenase E2 component (dihydrolipoyl transacylase): DBT.
  L-Alanine <=> Pyruvate. L-Alanine + Glyoxylate <=> Pyruvate + Glycine (R00369, EC 2.6.1.44). Catalysed by alanine-glyoxylate transaminase / (R)-3-amino-2-methylpropionate-pyruvate transaminase: AGXT2; alanine-glyoxylate transaminase / serine-glyoxylate transaminase / serine-pyruvate transaminase: AGXT (126008947).
  Links 2-Oxo-5-methylthiopentanoic acid and Homomethionine. 2-Oxo-5-methylthiopentanoic acid + L-Amino acid <=> Homomethionine + 2-Oxo acid (R08622, EC 2.6.1.-). Catalysed by branched-chain amino acid aminotransferase: BCAT1, BCAT2.
  Links 2-Oxo-6-methylthiohexanoic acid and Dihomomethionine. 2-Oxo-6-methylthiohexanoic acid + L-Amino acid <=> Dihomomethionine + 2-Oxo acid (R08626, EC 2.6.1.-). Catalysed by branched-chain amino acid aminotransferase: BCAT1, BCAT2.

The pathway described above: 2-Oxocarboxylic acid metabolism - Suncus etruscus (white-toothed pygmy shrew)
KEGG pathway setr01210
Class: Pathway map

2-Oxocarboxylic acids, also called 2-oxo acids and alpha-keto acids, are the most elementary set of metabolites that includes pyruvate (2-oxopropanoate), 2-oxobutanoate, oxaloacetate (2-oxosuccinate) and 2-oxoglutarate. This diagram illustrates the architecture of chain extension and modification reaction modules for 2-oxocarboxylic acids. The chain extension module RM001 is a tricarboxylic pathway where acetyl-CoA derived carbon is used to extend the chain length by one. The chain modification modules RM002 (including RM032) and RM033, together with a reductive amination step (RC00006 or RC00036), generate basic and branched-chain amino acids, respectively. The modification module RM030 is used in the biosynthesis of glucosinolates, a class of plant secondary metabolites, for conversion to oxime followed by addition of thio-glucose moiety. Furthermore, the chain extension from 2-oxoadipate to 2-oxosuberate is followed by coenzyme B biosynthesis in methonogenic archaea.

Modules complete in this genome:
  Lysine degradation, lysine => saccharopine => acetoacetyl-CoA (M00032)
  Citrate cycle, first carbon oxidation, oxaloacetate => 2-oxoglutarate (M00010)
  Citrate cycle, second carbon oxidation, 2-oxoglutarate => oxaloacetate (M00011)
  Pyruvate oxidation, pyruvate => acetyl-CoA (M00307)
